A KEGG organism pathway
Organism: Vibrio sp. sp1 (Prokaryotes > Bacteria > other Gammaproteobacteria > Vibrio)
Genes are placed on KEGG's reference pathway by orthology. The organism may not use every step.

## Reaction sequence 1
Step 1: UDP-N-acetyl-alpha-D-glucosamine => UDP-3-O-(3-hydroxytetradecanoyl)-N-acetylglucosamine. (3R)-3-Hydroxytetradecanoyl-[acyl-carrier protein] + UDP-N-acetyl-alpha-D-glucosamine <=> Acyl-carrier protein + UDP-3-O-(3-hydroxytetradecanoyl)-N-acetylglucosamine (R04567, EC 2.3.1.129). Catalysed by UDP-N-acetylglucosamine acyltransferase: lpxA (H9L11_02670).
Step 2: UDP-3-O-(3-hydroxytetradecanoyl)-N-acetylglucosamine => UDP-3-O-(3-hydroxytetradecanoyl)-D-glucosamine. UDP-3-O-(3-hydroxytetradecanoyl)-N-acetylglucosamine + H2O <=> UDP-3-O-(3-hydroxytetradecanoyl)-D-glucosamine + Acetate (R04587, EC 3.5.1.108). Catalysed by UDP-3-O-[3-hydroxymyristoyl] N-acetylglucosamine deacetylase: lpxC (H9L11_09140).
Step 3: UDP-3-O-(3-hydroxytetradecanoyl)-D-glucosamine => UDP-2,3-bis(3-hydroxytetradecanoyl)glucosamine. UDP-3-O-(3-hydroxytetradecanoyl)-D-glucosamine + (3R)-3-Hydroxytetradecanoyl-[acyl-carrier protein] <=> UDP-2,3-bis(3-hydroxytetradecanoyl)glucosamine + Acyl-carrier protein (R04550, EC 2.3.1.191). Catalysed by UDP-3-O-[3-hydroxymyristoyl] glucosamine N-acyltransferase: lpxD (H9L11_02680).
Step 4: UDP-2,3-bis(3-hydroxytetradecanoyl)glucosamine => Lipid X. UDP-2,3-bis(3-hydroxytetradecanoyl)glucosamine + H2O <=> UMP + Lipid X (R04549, EC 3.6.1.54). Catalysed by UDP-2,3-diacylglucosamine hydrolase: lpxH (H9L11_12670).
Step 5: UDP-2,3-bis(3-hydroxytetradecanoyl)glucosamine + Lipid X => Lipid A disaccharide. UDP-2,3-bis(3-hydroxytetradecanoyl)glucosamine + Lipid X <=> UDP + Lipid A disaccharide (R04606, EC 2.4.1.182). Catalysed by lipid-A-disaccharide synthase: lpxB (H9L11_02665).
Step 6: Lipid A disaccharide => 2,3,2'3'-Tetrakis(3-hydroxytetradecanoyl)-D-glucosaminyl-1,6-beta-D-glucosamine 1,4'-bisphosphate. ATP + Lipid A disaccharide <=> ADP + 2,3,2'3'-Tetrakis(3-hydroxytetradecanoyl)-D-glucosaminyl-1,6-beta-D-glucosamine 1,4'-bisphosphate (R04657, EC 2.7.1.130). Catalysed by tetraacyldisaccharide 4'-kinase: lpxK (H9L11_11925).
Step 7: 2,3,2'3'-Tetrakis(3-hydroxytetradecanoyl)-D-glucosaminyl-1,6-beta-D-glucosamine 1,4'-bisphosphate => 3-Deoxy-D-manno-octulosonyl-lipid IV(A). 2,3,2'3'-Tetrakis(3-hydroxytetradecanoyl)-D-glucosaminyl-1,6-beta-D-glucosamine 1,4'-bisphosphate + CMP-3-deoxy-D-manno-octulosonate <=> 3-Deoxy-D-manno-octulosonyl-lipid IV(A) + CMP (R04658, EC 2.4.99.12). Catalysed by 3-deoxy-D-manno-octulosonic-acid transferase: waaA (H9L11_07940).
Step 8: 3-Deoxy-D-manno-octulosonyl-lipid IV(A) => KDO2-lipid IVA. 3-Deoxy-D-manno-octulosonyl-lipid IV(A) + CMP-3-deoxy-D-manno-octulosonate <=> KDO2-lipid IVA + CMP (R05074, EC 2.4.99.13). Catalysed by 3-deoxy-D-manno-octulosonic-acid transferase: waaA.
Step 9: KDO2-lipid IVA => Lauroyl-KDO2-lipid IV(A). Dodecanoyl-[acyl-carrier protein] + KDO2-lipid IVA <=> Lauroyl-KDO2-lipid IV(A) + Acyl-carrier protein (R05146, EC 2.3.1.241). Catalysed by Kdo2-lipid IVA lauroyltransferase/acyltransferase: H9L11_03605, H9L11_07820, lpxL (H9L11_13785).
Step 10: Lauroyl-KDO2-lipid IV(A) => KDO2-lipid A. Tetradecanoyl-[acp] + Lauroyl-KDO2-lipid IV(A) <=> KDO2-lipid A + Acyl-carrier protein (R05075, EC 2.3.1.243). Catalysed by lauroyl-Kdo2-lipid IVA myristoyltransferase: lpxM (H9L11_07955).

## Further reactions
  3-Deoxy-D-manno-octulosonyl-lipid IV(A) => 4-O-Phospho-alpha-Kdo-(2->6)-lipid IVA. 3-Deoxy-D-manno-octulosonyl-lipid IV(A) + ATP <=> 4-O-Phospho-alpha-Kdo-(2->6)-lipid IVA + ADP (R09767, EC 2.7.1.166). Catalysed by 3-deoxy-D-manno-octulosonic acid kinase: H9L11_07895.
  (9Z)-Hexadec-9-enoyl-KDO2-lipid IV(A) => Palmitoleoyl-myristoyl-KDO2-lipid A. Tetradecanoyl-[acp] + (9Z)-Hexadec-9-enoyl-KDO2-lipid IV(A) <=> Palmitoleoyl-myristoyl-KDO2-lipid A + Acyl-carrier protein (R12197, EC 2.3.1.243). Catalysed by lauroyl-Kdo2-lipid IVA myristoyltransferase: lpxM.
  Octadecanoyl-[acyl-carrier protein] + H. pylori KDO2-lipid IVA <=> Stearoyl-KDO2-lipid IVA + Acyl-carrier protein (R12193, EC 2.3.1.-). Catalysed by Kdo2-lipid IVA lauroyltransferase/acyltransferase: H9L11_03605, H9L11_07820, lpxL.
  3-Deoxy-D-manno-octulosonyl-lipid IV(A) + CMP-3-deoxy-D-manno-octulosonate <=> Di[3-deoxy-D-manno-octulosonyl]-lipid IV(A) + CMP (R06285, EC 2.4.99.13). Catalysed by 3-deoxy-D-manno-octulosonic-acid transferase: waaA.

## Other genes on the map
  H9L11_11970: lipid
  H9L11_23235: phosphoethanolamine--lipid
  waaF (H9L11_07945): (GenBank) lipopolysaccharide heptosyltransferase II [K02843; EC 2.4.99.24]
  H9L11_07935: O-antigen ligase family protein [K02847; EC 2.4.99.26]

Name of this pathway: Lipopolysaccharide biosynthesis - Vibrio sp. sp1
KEGG pathway vip00540
Class: Metabolism > Glycan biosynthesis and metabolism

## Modules complete in this genome
  KDO2-lipid A biosynthesis, Raetz pathway, LpxL-LpxM type (M00060)
